One subsystem of Path2Models BMID000000140754, a genome-scale metabolic model of Leuconostoc citreum (strain KM20): 2 reactions and 6 genes.
The model assigns no subsystems; reactions are grouped by the KEGG pathway of their KEGG reaction, so a group may be only a fragment of its pathway. Arrows are two-way because the pipeline did not curate directions.

1. acetyl-CoA:phosphate acetyltransferase, EC 2.3.1.8
   CoA + acetyl phosphate(2-) <=> acetyl-CoA(4-) + phosphate  (intracellular)
   Genes: LCK_00554 or MetaCyc_GHNF_577_MONOMER

2. ATP:acetate phosphotransferase, EC 2.7.2.1, 2.7.2.15
   acetyl phosphate(2-) + ADP <=> acetate + ATP  (intracellular)
   Genes: LCK_00268 or LCK_00729 or MetaCyc_GHNF_284_MONOMER or MetaCyc_GHNF_753_MONOMER

Genes: LCK_00554, MetaCyc_GHNF_577_MONOMER, LCK_00268, LCK_00729, MetaCyc_GHNF_284_MONOMER, MetaCyc_GHNF_753_MONOMER

Subsystem: Taurine and hypotaurine metabolism